Pathway: Purine metabolism - Serratia sp. MYb239
KEGG pathway serm00230
Organism: Serratia sp. MYb239 (Prokaryotes > Bacteria > Enterobacteria > Serratia)
Derived from the reference map by orthology, which does not show that the pathway is active here.
Class: Metabolism > Nucleotide metabolism

De novo purine biosynthesis, PRPP + glutamine => IMP (module M00048, complete in this genome):
1. 5-Phospho-alpha-D-ribose 1-diphosphate + L-Glutamine => 5-Phosphoribosylamine. 5-Phosphoribosylamine + Diphosphate + L-Glutamate <=> L-Glutamine + 5-Phospho-alpha-D-ribose 1-diphosphate + H2O (R01072, EC 2.4.2.14). Catalysed by amidophosphoribosyltransferase: CLM71_16515.
2. 5-Phosphoribosylamine => 5'-Phosphoribosylglycinamide. ATP + 5-Phosphoribosylamine + Glycine <=> ADP + Orthophosphate + 5'-Phosphoribosylglycinamide (R04144, EC 6.3.4.13). Catalysed by phosphoribosylamine---glycine ligase: CLM71_01470.
3. 5'-Phosphoribosylglycinamide => 5'-Phosphoribosyl-N-formylglycinamide. 10-Formyltetrahydrofolate + 5'-Phosphoribosylglycinamide <=> Tetrahydrofolate + 5'-Phosphoribosyl-N-formylglycinamide (R04325, EC 2.1.2.2). Catalysed by phosphoribosylglycinamide formyltransferase 1: CLM71_17380. Alternatively: Formate + ATP + 5'-Phosphoribosylglycinamide <=> ADP + Orthophosphate + 5'-Phosphoribosyl-N-formylglycinamide (R06974, EC 6.3.1.21). Catalysed by phosphoribosylglycinamide formyltransferase 2: CLM71_13570.
4. 5'-Phosphoribosyl-N-formylglycinamide => 2-(Formamido)-N1-(5'-phosphoribosyl)acetamidine. ATP + 5'-Phosphoribosyl-N-formylglycinamide + L-Glutamine + H2O <=> ADP + Orthophosphate + 2-(Formamido)-N1-(5'-phosphoribosyl)acetamidine + L-Glutamate (R04463, EC 6.3.5.3). Catalysed by phosphoribosylformylglycinamidine synthase: CLM71_17940.
5. 2-(Formamido)-N1-(5'-phosphoribosyl)acetamidine => Aminoimidazole ribotide. ATP + 2-(Formamido)-N1-(5'-phosphoribosyl)acetamidine <=> ADP + Orthophosphate + Aminoimidazole ribotide (R04208, EC 6.3.3.1). Catalysed by phosphoribosylformylglycinamidine cyclo-ligase: CLM71_17375.
6. Aminoimidazole ribotide => 5-Carboxyamino-1-(5-phospho-D-ribosyl)imidazole. ATP + Aminoimidazole ribotide + HCO3- <=> ADP + Orthophosphate + 5-Carboxyamino-1-(5-phospho-D-ribosyl)imidazole (R07404, EC 6.3.4.18). Catalysed by 5-(carboxyamino)imidazole ribonucleotide synthase: CLM71_05280.
7. 5-Carboxyamino-1-(5-phospho-D-ribosyl)imidazole <=> 1-(5-Phospho-D-ribosyl)-5-amino-4-imidazolecarboxylate (R07405, EC 5.4.99.18). Catalysed by 5-(carboxyamino)imidazole ribonucleotide mutase: purE (CLM71_05285).
8. 1-(5-Phospho-D-ribosyl)-5-amino-4-imidazolecarboxylate <=> 1-(5'-Phosphoribosyl)-5-amino-4-(N-succinocarboxamide)-imidazole. ATP + 1-(5-Phospho-D-ribosyl)-5-amino-4-imidazolecarboxylate + L-Aspartate <=> ADP + Orthophosphate + 1-(5'-Phosphoribosyl)-5-amino-4-(N-succinocarboxamide)-imidazole (R04591, EC 6.3.2.6). Catalysed by phosphoribosylaminoimidazole-succinocarboxamide synthase: CLM71_17315.
9. 1-(5'-Phosphoribosyl)-5-amino-4-(N-succinocarboxamide)-imidazole <=> 1-(5'-Phosphoribosyl)-5-amino-4-imidazolecarboxamide. 1-(5'-Phosphoribosyl)-5-amino-4-(N-succinocarboxamide)-imidazole <=> Fumarate + 1-(5'-Phosphoribosyl)-5-amino-4-imidazolecarboxamide (R04559, EC 4.3.2.2). Catalysed by adenylosuccinate lyase: CLM71_09275.
10. 1-(5'-Phosphoribosyl)-5-amino-4-imidazolecarboxamide => 1-(5'-Phosphoribosyl)-5-formamido-4-imidazolecarboxamide. 10-Formyltetrahydrofolate + 1-(5'-Phosphoribosyl)-5-amino-4-imidazolecarboxamide <=> Tetrahydrofolate + 1-(5'-Phosphoribosyl)-5-formamido-4-imidazolecarboxamide (R04560, EC 2.1.2.3). Catalysed by phosphoribosylaminoimidazolecarboxamide formyltransferase / IMP cyclohydrolase: purH (CLM71_01475).
11. 1-(5'-Phosphoribosyl)-5-formamido-4-imidazolecarboxamide <=> IMP. IMP + H2O <=> 1-(5'-Phosphoribosyl)-5-formamido-4-imidazolecarboxamide (R01127, EC 3.5.4.10). Catalysed by phosphoribosylaminoimidazolecarboxamide formyltransferase / IMP cyclohydrolase: purH.

Adenine ribonucleotide degradation, AMP => Urate (module M00958, complete in this genome):
1. AMP => IMP. Reaction R00181. No gene is listed for this step.
2. IMP => Inosine. IMP + H2O <=> Inosine + Orthophosphate (R01126, EC 3.1.3.5, 3.1.3.-). Catalysed by 5'-nucleotidase: CLM71_05575; 5'/3'-nucleotidase: CLM71_03810; 5'-nucleotidase / UDP-sugar diphosphatase: ushA (CLM71_05215); GMP/IMP 5'-nucleotidase: CLM71_22295.
3. From the substrate of step 1: AMP => Adenosine. AMP + H2O <=> Adenosine + Orthophosphate (R00183, EC 3.1.3.5). Catalysed by 5'-nucleotidase: CLM71_05575; 5'/3'-nucleotidase: CLM71_03810; 5'-nucleotidase / UDP-sugar diphosphatase: ushA.
4. Adenosine => Inosine. Adenosine + H2O <=> Inosine + Ammonia (R01560, EC 3.5.4.4). Catalysed by adenosine deaminase: CLM71_12405; purine-nucleoside/S-methyl-5'-thioadenosine phosphorylase / adenosine deaminase: CLM71_04100.
5. Inosine <=> Hypoxanthine. Inosine + Orthophosphate <=> Hypoxanthine + alpha-D-Ribose 1-phosphate (R01863, EC 2.4.2.1). Catalysed by purine-nucleoside phosphorylase: deoD (CLM71_02980); purine-nucleoside/S-methyl-5'-thioadenosine phosphorylase / adenosine deaminase: CLM71_04100; purine/pyrimidine-nucleoside phosphorylase: CLM71_04685.
6. Hypoxanthine => Xanthine. Hypoxanthine + NAD+ + H2O <=> Xanthine + NADH + H+ (R01768, EC 1.17.1.4). Catalysed by xanthine dehydrogenase small subunit: xdhA (CLM71_12205); xanthine dehydrogenase large subunit: xdhB (CLM71_12200).
7. Xanthine => Urate. Xanthine + NAD+ + H2O <=> Urate + NADH + H+ (R02103, EC 1.17.1.4). Catalysed by xanthine dehydrogenase small subunit: xdhA; xanthine dehydrogenase large subunit: xdhB.

Guanine ribonucleotide biosynthesis, IMP => GDP,GTP (module M00050, complete in this genome):
1. IMP => Xanthosine 5'-phosphate. IMP + NAD+ + H2O <=> Xanthosine 5'-phosphate + NADH + H+ (R01130, EC 1.1.1.205). Catalysed by IMP dehydrogenase: CLM71_17735.
2. Xanthosine 5'-phosphate => GMP. ATP + Xanthosine 5'-phosphate + Ammonia <=> AMP + Diphosphate + GMP (R01230, EC 6.3.5.2). Catalysed by GMP synthase (glutamine-hydrolysing): CLM71_17730, CLM71_20790. Alternatively: ATP + Xanthosine 5'-phosphate + L-Glutamine + H2O <=> AMP + Diphosphate + GMP + L-Glutamate (R01231, EC 6.3.5.2). Catalysed by GMP synthase (glutamine-hydrolysing): CLM71_17730, CLM71_20790.
3. GMP <=> GDP. ATP + GMP <=> ADP + GDP (R00332, EC 2.7.4.8). Catalysed by guanylate kinase: CLM71_23325.
4. GDP <=> GTP. ATP + GDP <=> ADP + GTP (R00330, EC 2.7.4.6). Catalysed by nucleoside-diphosphate kinase: CLM71_17820.

Adenine ribonucleotide biosynthesis, IMP => ADP,ATP (module M00049, complete in this genome):
1. IMP => N6-(1,2-Dicarboxyethyl)-AMP. GTP + IMP + L-Aspartate <=> GDP + Orthophosphate + N6-(1,2-Dicarboxyethyl)-AMP (R01135, EC 6.3.4.4). Catalysed by adenylosuccinate synthase: CLM71_01745.
2. N6-(1,2-Dicarboxyethyl)-AMP => AMP. N6-(1,2-Dicarboxyethyl)-AMP <=> Fumarate + AMP (R01083, EC 4.3.2.2). Catalysed by adenylosuccinate lyase: CLM71_09275.
3. AMP <=> ADP. ATP + AMP <=> 2 ADP (R00127, EC 2.7.4.3). Catalysed by adenylate kinase: CLM71_05175.
4. ADP <=> ATP. ATP + NDP <=> ADP + Nucleoside triphosphate (R00331, EC 2.7.4.6). Catalysed by nucleoside-diphosphate kinase: CLM71_17820.

Deoxyribonucleotide biosynthesis, ADP/GDP/CDP/UDP => dATP/dGTP/dCTP/dUTP (module M00053, complete in this genome):
1. ADP => dADP. dADP + Thioredoxin disulfide + H2O <=> Thioredoxin + ADP (R02017, EC 1.17.4.1). Catalysed by ribonucleoside-diphosphate reductase alpha chain: CLM71_16210, CLM71_18205; ribonucleoside-diphosphate reductase beta chain: CLM71_16215, nrdF (CLM71_18210).
2. dADP <=> dATP. ATP + dADP <=> ADP + dATP (R01137, EC 2.7.4.6). Catalysed by nucleoside-diphosphate kinase: CLM71_17820.
3. New starting compound: GDP => dGDP. dGDP + Thioredoxin disulfide + H2O <=> GDP + Thioredoxin (R02019, EC 1.17.4.1). Catalysed by ribonucleoside-diphosphate reductase alpha chain: CLM71_16210, CLM71_18205; ribonucleoside-diphosphate reductase beta chain: CLM71_16215, nrdF.
4. dGDP <=> dGTP. ATP + dGDP <=> ADP + dGTP (R01857, EC 2.7.4.6). Catalysed by nucleoside-diphosphate kinase: CLM71_17820.
5. New starting compound: CDP => dCDP. dCDP + Thioredoxin disulfide + H2O <=> Thioredoxin + CDP (R02024, EC 1.17.4.1). Catalysed by ribonucleoside-diphosphate reductase alpha chain: CLM71_16210, CLM71_18205; ribonucleoside-diphosphate reductase beta chain: CLM71_16215, nrdF.
6. dCDP => dCTP. ATP + dCDP <=> ADP + dCTP (R02326, EC 2.7.4.6). Catalysed by nucleoside-diphosphate kinase: CLM71_17820.
7. New starting compound: UDP => dUDP. dUDP + Thioredoxin disulfide + H2O <=> Thioredoxin + UDP (R02018, EC 1.17.4.1). Catalysed by ribonucleoside-diphosphate reductase alpha chain: CLM71_16210, CLM71_18205; ribonucleoside-diphosphate reductase beta chain: CLM71_16215, nrdF.
8. dUDP => dUTP. ATP + dUDP <=> ADP + dUTP (R02331, EC 2.7.4.6). Catalysed by nucleoside-diphosphate kinase: CLM71_17820.

Guanine ribonucleotide degradation, GMP => Urate (module M00959, complete in this genome):
1. GMP => Guanosine. GMP + H2O <=> Guanosine + Orthophosphate (R01227, EC 3.1.3.5, 3.1.3.-). Catalysed by 5'-nucleotidase: CLM71_05575; 5'/3'-nucleotidase: CLM71_03810; 5'-nucleotidase / UDP-sugar diphosphatase: ushA; GMP/IMP 5'-nucleotidase: CLM71_22295.
2. Guanosine <=> Guanine. Guanosine + Orthophosphate <=> Guanine + alpha-D-Ribose 1-phosphate (R02147, EC 2.4.2.1). Catalysed by purine-nucleoside phosphorylase: deoD; purine-nucleoside/S-methyl-5'-thioadenosine phosphorylase / adenosine deaminase: CLM71_04100; purine/pyrimidine-nucleoside phosphorylase: CLM71_04685.
3. Guanine => Xanthine. Guanine + H2O <=> Xanthine + Ammonia (R01676, EC 3.5.4.3). Catalysed by guanine deaminase: guaD (CLM71_12210).
4. Xanthine => Urate. Reaction R02103 (xdhA, xdhB), as in step 7 of module M00958.

Purine degradation, xanthine => urea (module M00546, partly present):
1. Xanthine => Urate. Reaction R02103 (xdhA, xdhB), as in step 7 of module M00958.
2. Urate => 5-Hydroxyisourate. Urate + NADH + H+ + Oxygen <=> 5-Hydroxyisourate + NAD+ + H2O (R09514, EC 1.14.13.113). Catalysed by FAD-dependent urate hydroxylase: CLM71_08225.
3. 5-Hydroxyisourate => 5-Hydroxy-2-oxo-4-ureido-2,5-dihydro-1H-imidazole-5-carboxylate. 5-Hydroxyisourate + H2O <=> 5-Hydroxy-2-oxo-4-ureido-2,5-dihydro-1H-imidazole-5-carboxylate (R06601, EC 3.5.2.17). Catalysed by 5-hydroxyisourate hydrolase: uraH (CLM71_08240).
4. 5-Hydroxy-2-oxo-4-ureido-2,5-dihydro-1H-imidazole-5-carboxylate => (S)-Allantoin. 5-Hydroxy-2-oxo-4-ureido-2,5-dihydro-1H-imidazole-5-carboxylate <=> (S)-Allantoin + CO2 (R06604, EC 4.1.1.97). Catalysed by 2-oxo-4-hydroxy-4-carboxy-5-ureidoimidazoline decarboxylase: uraD (CLM71_08235).
5. (S)-Allantoin <=> Allantoate. (S)-Allantoin + H2O <=> Allantoate (R02425, EC 3.5.2.5). Catalysed by allantoinase: CLM71_08270.
6. Allantoate <=> Urea. Reaction R02422. No gene is listed for this step.

Further reactions:
  D-Ribose 5-phosphate => 5-Phospho-alpha-D-ribose 1-diphosphate. ATP + D-Ribose 5-phosphate <=> AMP + 5-Phospho-alpha-D-ribose 1-diphosphate (R01049, EC 2.7.6.1). Catalysed by ribose-phosphate pyrophosphokinase: CLM71_13300, CLM71_22055.
  1-(5'-Phosphoribosyl)-5-amino-4-imidazolecarboxamide <=> 5-Amino-4-imidazolecarboxyamide. 1-(5'-Phosphoribosyl)-5-amino-4-imidazolecarboxamide + Diphosphate <=> 5-Amino-4-imidazolecarboxyamide + 5-Phospho-alpha-D-ribose 1-diphosphate (R04378, EC 2.4.2.7). Catalysed by adenine phosphoribosyltransferase: CLM71_05150.
  AMP => Adenine. AMP + H2O <=> Adenine + D-Ribose 5-phosphate (R00182, EC 3.2.2.4). Catalysed by AMP nucleosidase: CLM71_15700; pyrimidine/purine-5'-nucleotide nucleosidase: CLM71_18585.
  Adenine => Hypoxanthine. Adenine + H2O <=> Hypoxanthine + Ammonia (R01244, EC 3.5.4.2). Catalysed by adenine deaminase: CLM71_05065.
  Hypoxanthine => IMP. IMP + Diphosphate <=> Hypoxanthine + 5-Phospho-alpha-D-ribose 1-diphosphate (R01132, EC 2.4.2.8). Catalysed by hypoxanthine phosphoribosyltransferase: CLM71_19430.
  Adenine <=> Deoxyadenosine. Deoxyadenosine + Orthophosphate <=> Adenine + 2-Deoxy-D-ribose 1-phosphate (R02557, EC 2.4.2.1). Catalysed by purine-nucleoside phosphorylase: deoD.
  dAMP <=> dADP. ATP + dAMP <=> ADP + dADP (R01547, EC 2.7.4.3). Catalysed by adenylate kinase: CLM71_05175.
  dAMP <=> Deoxyadenosine. dAMP + H2O <=> Deoxyadenosine + Orthophosphate (R02088, EC 3.1.3.5, 3.1.3.89). Catalysed by 5'-nucleotidase: CLM71_05575; 5'/3'-nucleotidase: CLM71_03810; 5'-nucleotidase: CLM71_08585; 5'-deoxynucleotidase: CLM71_16395; 5'-nucleotidase / UDP-sugar diphosphatase: ushA.
  Deoxyadenosine => Deoxyinosine. Deoxyadenosine + H2O <=> Deoxyinosine + Ammonia (R02556, EC 3.5.4.4). Catalysed by adenosine deaminase: CLM71_12405.
  Deoxyinosine <=> Hypoxanthine. Deoxyinosine + Orthophosphate <=> Hypoxanthine + 2-Deoxy-D-ribose 1-phosphate (R02748, EC 2.4.2.1). Catalysed by purine-nucleoside phosphorylase: deoD.
  AMP <=> Adenine. AMP + Diphosphate <=> Adenine + 5-Phospho-alpha-D-ribose 1-diphosphate (R00190, EC 2.4.2.7). Catalysed by adenine phosphoribosyltransferase: CLM71_05150.
  Inosine <=> IMP. ATP + Inosine <=> ADP + IMP (R01131, EC 2.7.1.73). Catalysed by inosine kinase: CLM71_05200.
  Adenosine <=> Adenine. Adenosine + Orthophosphate <=> Adenine + alpha-D-Ribose 1-phosphate (R01561, EC 2.4.2.1). Catalysed by purine-nucleoside phosphorylase: deoD; purine-nucleoside/S-methyl-5'-thioadenosine phosphorylase / adenosine deaminase: CLM71_04100; purine/pyrimidine-nucleoside phosphorylase: CLM71_04685.
  Xanthine => Xanthosine 5'-phosphate. Xanthosine 5'-phosphate + Diphosphate <=> Xanthine + 5-Phospho-alpha-D-ribose 1-diphosphate (R02142, EC 2.4.2.22, 2.4.2.8). Catalysed by hypoxanthine phosphoribosyltransferase: CLM71_19430; xanthine phosphoribosyltransferase: CLM71_04430.
  Xanthosine 5'-phosphate => Xanthosine. Xanthosine 5'-phosphate + H2O <=> Xanthosine + Orthophosphate (R02719, EC 3.1.3.5). Catalysed by 5'-nucleotidase: CLM71_05575; 5'/3'-nucleotidase: CLM71_03810; 5'-nucleotidase / UDP-sugar diphosphatase: ushA.
  Xanthosine <=> Xanthine. Xanthosine + Orthophosphate <=> Xanthine + alpha-D-Ribose 1-phosphate (R02297, EC 2.4.2.1). Catalysed by purine-nucleoside phosphorylase: deoD; purine/pyrimidine-nucleoside phosphorylase: CLM71_04685.
  (S)-Allantoin <=> (R)(-)-Allantoin (R03925, EC 5.1.99.3). Catalysed by allantoin racemase: CLM71_08265.
  Allantoate => (S)-Ureidoglycine. Allantoate + H2O <=> (S)-Ureidoglycine + Ammonia + CO2 (R02423, EC 3.5.3.9). Catalysed by allantoate deiminase: CLM71_08325.
  Oxalureate => Oxamate + Carbamoyl phosphate. Carbamoyl phosphate + Oxamate <=> Orthophosphate + Oxalureate (R02937, EC 2.1.3.5). Catalysed by oxamate carbamoyltransferase: CLM71_08280.
  Oxamate => Oxalate + Ammonia. Oxamate + H2O <=> Oxalate + Ammonia (R11617, EC 3.5.1.126). Catalysed by oxamate amidohydrolase: CLM71_08290.
  (S)-Ureidoglycine => Glycine + Oxalureate. (S)-Ureidoglycine + Glyoxylate <=> Glycine + Oxalureate (R10908, EC 2.6.1.112). Catalysed by (S)-ureidoglycine---glyoxylate transaminase: CLM71_08320.
  P1,P4-Bis(5'-adenosyl)tetraphosphate => ADP. P1,P4-Bis(5'-adenosyl)tetraphosphate + H2O <=> 2 ADP (R00125, EC 3.6.1.41). Catalysed by bis(5'-nucleosyl)-tetraphosphatase (symmetrical): apaH (CLM71_03280).
  ATP => AMP. ATP + H2O <=> AMP + Diphosphate (R00087, EC 3.6.1.9). Catalysed by nucleoside triphosphate diphosphatase: CLM71_03665.
  ATP => 3',5'-Cyclic AMP. ATP <=> 3',5'-Cyclic AMP + Diphosphate (R00089, EC 4.6.1.1). Catalysed by adenylate cyclase, class 1: CLM71_00825.
  3',5'-Cyclic AMP => AMP. 3',5'-Cyclic AMP + H2O <=> AMP (R00191, EC 3.1.4.17, 3.1.4.53). Catalysed by 3',5'-cyclic-nucleotide phosphodiesterase: CLM71_05700; 3',5'-cyclic-AMP phosphodiesterase: CLM71_20540.
  ATP => dATP. ATP + Formate <=> dATP + CO2 + H2O (R11634, EC 1.1.98.6). Catalysed by ribonucleoside-triphosphate reductase (formate): CLM71_02250.
  GMP => IMP. IMP + Ammonia + NADP+ <=> GMP + NADPH + H+ (R01134, EC 1.7.1.7). Catalysed by GMP reductase: CLM71_03540.
  GMP <=> Guanosine. ATP + Guanosine <=> ADP + GMP (R01228, EC 2.7.1.73). Catalysed by inosine kinase: CLM71_05200.
  Guanine => GMP. GMP + Diphosphate <=> Guanine + 5-Phospho-alpha-D-ribose 1-diphosphate (R01229, EC 2.4.2.22, 2.4.2.8). Catalysed by hypoxanthine phosphoribosyltransferase: CLM71_19430; xanthine phosphoribosyltransferase: CLM71_04430.
  dGTP => dGMP. dGTP + H2O <=> dGMP + Diphosphate (R01855, EC 3.6.1.-). Catalysed by XTP/dITP diphosphohydrolase: CLM71_19685.
  dGMP <=> Deoxyguanosine. dGMP + H2O <=> Deoxyguanosine + Orthophosphate (R01968, EC 3.1.3.5, 3.1.3.89). Catalysed by 5'-nucleotidase: CLM71_05575; 5'/3'-nucleotidase: CLM71_03810; 5'-nucleotidase: CLM71_08585; 5'-deoxynucleotidase: CLM71_16395; 5'-nucleotidase / UDP-sugar diphosphatase: ushA.
  dGMP <=> dGDP. ATP + dGMP <=> ADP + dGDP (R02090, EC 2.7.4.8). Catalysed by guanylate kinase: CLM71_23325.
  N6-Succino-2-amino-2'-deoxyadenylate => dZMP. N6-Succino-2-amino-2'-deoxyadenylate <=> dZMP + Fumarate (R12851, EC 4.3.2.2). Catalysed by adenylosuccinate lyase: CLM71_09275.
  dZMP => dZDP. dZMP + ATP <=> dZDP + ADP (R12852, EC 2.7.4.8). Catalysed by guanylate kinase: CLM71_23325.
  dZDP => dZTP. dZDP + ATP <=> dZTP + ADP (R12853, EC 2.7.4.6). Catalysed by nucleoside-diphosphate kinase: CLM71_17820.
  Deoxyguanosine <=> Guanine. Deoxyguanosine + Orthophosphate <=> Guanine + 2-Deoxy-D-ribose 1-phosphate (R01969, EC 2.4.2.1). Catalysed by purine-nucleoside phosphorylase: deoD.
  dGTP => Deoxyguanosine. dGTP + H2O <=> Deoxyguanosine + Triphosphate (R01856, EC 3.1.5.1). Catalysed by dGTPase: CLM71_03600.
  GTP => GMP. GTP + H2O <=> GMP + Diphosphate (R00426, EC 3.6.1.9). Catalysed by nucleoside triphosphate diphosphatase: CLM71_03665.
  GTP => Guanosine 3'-diphosphate 5'-triphosphate. ATP + GTP <=> AMP + Guanosine 3'-diphosphate 5'-triphosphate (R00429, EC 2.7.6.5). Catalysed by GTP pyrophosphokinase: CLM71_03660; GTP diphosphokinase / guanosine-3',5'-bis(diphosphate) 3'-diphosphatase: CLM71_23335.
  Guanosine 3'-diphosphate 5'-triphosphate <=> Guanosine 3',5'-bis(diphosphate). Guanosine 3'-diphosphate 5'-triphosphate + H2O <=> Guanosine 3',5'-bis(diphosphate) + Orthophosphate (R03409, EC 3.6.1.11, 3.6.1.40). Catalysed by exopolyphosphatase / guanosine-5'-triphosphate,3'-diphosphate pyrophosphatase: CLM71_17415, CLM71_00700.
  Guanosine 3',5'-bis(diphosphate) <=> GDP. Guanosine 3',5'-bis(diphosphate) + H2O <=> GDP + Diphosphate (R00336, EC 3.1.7.2). Catalysed by GTP diphosphokinase / guanosine-3',5'-bis(diphosphate) 3'-diphosphatase: CLM71_23335.
  GTP => 3',5'-Cyclic GMP. GTP <=> 3',5'-Cyclic GMP + Diphosphate (R00434, EC 4.6.1.1). Catalysed by adenylate cyclase, class 1: CLM71_00825.
  3',5'-Cyclic GMP => GMP. 3',5'-Cyclic GMP + H2O <=> GMP (R01234, EC 3.1.4.17). Catalysed by 3',5'-cyclic-nucleotide phosphodiesterase: CLM71_05700.
  GTP => dGTP. GTP + Formate <=> dGTP + CO2 + H2O (R11633, EC 1.1.98.6). Catalysed by ribonucleoside-triphosphate reductase (formate): CLM71_02250.
  ITP => IDP. ITP + H2O <=> IDP + Orthophosphate (R00719, EC 3.6.1.73). Catalysed by inosine/xanthosine triphosphatase: CLM71_03045.
  IDP <=> ITP. ATP + IDP <=> ADP + ITP (R00722, EC 2.7.4.6). Catalysed by nucleoside-diphosphate kinase: CLM71_17820.
  ITP => IMP. ITP + H2O <=> IMP + Diphosphate (R00720, EC 3.6.1.66). Catalysed by XTP/dITP diphosphohydrolase: CLM71_19685; nucleoside triphosphate diphosphatase: CLM71_03665.
  ADP-ribose => D-Ribose 5-phosphate. ADP-ribose + H2O <=> AMP + D-Ribose 5-phosphate (R01054, EC 3.6.1.13, 3.6.1.-). Catalysed by ADP-ribose diphosphatase: CLM71_20550; ADP compounds hydrolase: CLM71_22285.
  alpha-D-Ribose 1-phosphate <=> D-Ribose 5-phosphate (R01057, EC 5.4.2.2, 5.4.2.7). Catalysed by phosphoglucomutase: CLM71_05645; phosphopentomutase: deoB (CLM71_02975).
  XTP => Xanthosine 5'-phosphate. XTP + H2O <=> Xanthosine 5'-phosphate + Diphosphate (R02720, EC 3.6.1.66). Catalysed by XTP/dITP diphosphohydrolase: CLM71_19685.
  dIDP <=> dITP. ATP + dIDP <=> ADP + dITP (R03530, EC 2.7.4.6). Catalysed by nucleoside-diphosphate kinase: CLM71_17820.
  dITP => 2'-Deoxyinosine 5'-phosphate. dITP + H2O <=> 2'-Deoxyinosine 5'-phosphate + Diphosphate (R03531, EC 3.6.1.66). Catalysed by XTP/dITP diphosphohydrolase: CLM71_19685.
  2',3'-Cyclic AMP => 3'-AMP. 2',3'-Cyclic AMP + H2O <=> 3'-AMP (R03537, EC 3.1.4.16). Catalysed by 2',3'-cyclic-nucleotide 2'-phosphodiesterase / 3'-nucleotidase: cpdB (CLM71_01840), cpdB (CLM71_19740), CLM71_22640.
  3'-AMP => Adenosine. 3'-AMP + H2O <=> Adenosine + Orthophosphate (R01562, EC 3.1.3.6). Catalysed by 2',3'-cyclic-nucleotide 2'-phosphodiesterase / 3'-nucleotidase: cpdB, CLM71_22640; 5'/3'-nucleotidase: CLM71_03810.
  2',3'-Cyclic GMP => Guanosine 3'-phosphate. 2',3'-Cyclic GMP + H2O <=> Guanosine 3'-phosphate (R05135, EC 3.1.4.16). Catalysed by 2',3'-cyclic-nucleotide 2'-phosphodiesterase / 3'-nucleotidase: cpdB, CLM71_22640.
  Guanosine 3'-phosphate => Guanosine. Guanosine 3'-phosphate + H2O <=> Guanosine + Orthophosphate (R02148, EC 3.1.3.6). Catalysed by 2',3'-cyclic-nucleotide 2'-phosphodiesterase / 3'-nucleotidase: cpdB, CLM71_22640; 5'/3'-nucleotidase: CLM71_03810.
  Sulfate => Adenylyl sulfate. ATP + Sulfate <=> Diphosphate + Adenylyl sulfate (R00529, EC 2.7.7.4). Catalysed by sulfate adenylyltransferase subunit 1: CLM71_03760; sulfate adenylyltransferase subunit 2: CLM71_03755.
  Adenylyl sulfate => 3'-Phosphoadenylyl sulfate. ATP + Adenylyl sulfate <=> ADP + 3'-Phosphoadenylyl sulfate (R00509, EC 2.7.1.25). Catalysed by adenylylsulfate kinase: cysC (CLM71_03765).

Modules complete in this genome:
  De novo purine biosynthesis, PRPP + glutamine => IMP (M00048)
  Adenine ribonucleotide biosynthesis, IMP => ADP,ATP (M00049)
  Guanine ribonucleotide biosynthesis, IMP => GDP,GTP (M00050)
  Deoxyribonucleotide biosynthesis, ADP/GDP/CDP/UDP => dATP/dGTP/dCTP/dUTP (M00053)
  PRPP biosynthesis, ribose-5P => PRPP (M00005)
  Guanine ribonucleotide degradation, GMP => Urate (M00959)
  Adenine ribonucleotide degradation, AMP => Urate (M00958)
